Pathway: Other glycan degradation - Streptococcus pneumoniae ATCC 700669 (serotype 23F ST81 lineage)
KEGG pathway sne00511
Organism: Streptococcus pneumoniae ATCC 700669 (serotype 23F ST81 lineage) (Prokaryotes > Bacteria > Bacilli > Streptococcus)
Projected from a reference pathway through KEGG orthologs, so not all of it need apply to this organism.
Class: Metabolism > Glycan biosynthesis and metabolism

[Genes]
SPN23F12180: putative sialidase (neuraminidase) [K01186; EC 3.2.1.18]
nanB (SPN23F16870): sialidase B precursor (neuraminidase B) [K01186; EC 3.2.1.18]
nanA (SPN23F16920): sialidase A (neuraminidase A) [K01186; EC 3.2.1.18]
bgaA (SPN23F05830): putative surface anchored beta-galactosidase [K01190; EC 3.2.1.23]
strH (SPN23F00730): beta-N-acetylhexosaminidase precursor (ec 3.2.1.52) (sortase-sorted) [K12373; EC 3.2.1.52]
gcnA (SPN23F21740): N-acetyl-beta-D-glucosaminidase [K12373; EC 3.2.1.52]
SPN23F21760: putative glycosyl hydrolase [K01191; EC 3.2.1.24]
lytB (SPN23F08900): putative endo-beta-N-acetylglucosaminidase [K23989; EC 3.2.1.96]
SPN23F21790: putative fucosidase [K01206; EC 3.2.1.51]
SPN23F16560: conserved hypothetical protein [K15923; EC 3.2.1.51]
SPN23F21920: conserved hypothetical protein [K15923; EC 3.2.1.51]
